AGORA2 Salmonella enterica subsp enterica serovar Bareilly str 06 0784: Tyrosine metabolism
Organism: Salmonella enterica subsp enterica serovar Bareilly str 06 0784
18 reactions and 30 genes.

1. 3, 4-Dihydroxyphenylethyleneglycol:NAD+ Oxidoreductase, EC 1.1.1.1
   3,4-Dihydroxymandelaldehyde + H+ + NADH ⇌ 3,4-Dihydroxyphenylethyleneglycol + NAD+  (cytosol)
   Genes: B386_RS0103295 or B386_RS0100940 or WP_000864924.1 or WP_000152551.1

2. 3,4-dihydroxyphenylacetate 2,3-dioxygenase, EC 1.13.11.15
   (3,4-dihydroxyphenyl)acetate + O2 → 5-Carboxymethyl-2-hydroxymuconate semialdehyde + H+  (cytosol)
   Genes: (WP_000516974.1 or B386_RS0119725) or (WP_000516974.1 or B386_RS0119725)

3. 4 carboxy 2 hydroxymuconate 6 semialdehyde dehydrogenase, EC 1.1.1.312
   5-Carboxymethyl-2-hydroxymuconate semialdehyde + H2O + NAD+ → 5-Carboxymethyl-2-hydroxymuconate + 2 H+ + NADH  (cytosol)
   Genes: WP_000723529.1 or B386_RS0119730

4. 5 carboxymethyl 2 hydroxymuconate delta isomerase, EC 5.3.3.10
   5-Carboxymethyl-2-hydroxymuconate ⇌ 5-Carboxy-2-oxohept-3-enedioate  (cytosol)
   Genes: B386_RS0119720 or WP_000170620.1

5. 5 carboxy 2 oxohept 3 enedioate decarboxylation, EC 4.1.1.68
   5-Carboxy-2-oxohept-3-enedioate + H+ → 2-Hydroxyhepta-2-4-dienedioate + CO2  (cytosol)
   Genes: B386_RS0119735

6. 2-hydroxyhepta-2,4-diene-1,7-dioate isomerase, EC 4.1.1.68
   2-Hydroxyhepta-2-4-dienedioate ⇌ 2-Oxohept-3-ene-1,7-dioate  (cytosol)
   Genes: B386_RS0119735 or WP_000679216.1

7. 2-oxo-hept-3-ene-1,7-dioate hydratase, EC 4.2.1.-
   2-Oxohept-3-ene-1,7-dioate + H2O → 2,4-Dihydroxyhept-2-enedioate  (cytosol)
   Genes: B386_RS0119715 or WP_000884793.1

8. 2,4-dihydroxyhept-2-ene-1,7-dioic acid aldolase, EC 4.1.2.52
   2,4-Dihydroxyhept-2-enedioate → Pyruvate + Succinic semialdehyde  (cytosol)
   Genes: WP_000785067.1 or B386_RS0119710

9. Gentisate:oxygen 1,2-oxidoreductase (decyclizing)
   2,5-dihydroxybenzoate + O2 ⇌ H+ + Maleylpyruvate  (cytosol)
   Genes: WP_001289857.1 or B386_RS0112630

10. 3-Maleylpyruvate cis-trans-isomerase
   Maleylpyruvate ⇌ 3-Fumarylpyruvate  (cytosol)
   Genes: WP_000969434.1 or WP_000861341.1

11. Arogenate dehydrogenase (NAD+), EC 1.3.1.43
   L-Arogenate + NAD+ ⇌ CO2 + NADH + L-tyrosine  (cytosol)
   Genes: 1212554.4.3701_10_23.peg

12. 2-iminoacetate synthase
   S-Adenosyl-L-methionine + NADPH + L-tyrosine ⇌ 5-Deoxyadenosine + H+ + Iminoglycine + L-methionine + NADP+ + p-Cresol  (cytosol)
   Genes: 1212554.4.4207.peg

13. Tyrosine Transaminase, EC 2.6.1.1, 2.6.1.5, 2.6.1.57, 2.6.1.9
   2-Oxoglutarate + L-tyrosine ⇌ 3-(4-hydroxyphenyl)pyruvate + L-glutamate  (cytosol)
   Genes: 1212554.4.1990_16.peg or 1212554.4.3337_21.peg or 1212554.4.4445_20.peg or 1212554.4.664_21.peg

14. 4-Hydroxyphenylpyruvate:oxygen oxidoreductase (decarboxylating)
   2 3-(4-hydroxyphenyl)pyruvate + O2 → 2 4-hydroxyphenylacetate + 2 CO2  (cytosol)
   Genes: WP_000815310.1

15. prephenate dehydrogenase, EC 1.3.1.12
   NAD+ + Prephenate → 3-(4-hydroxyphenyl)pyruvate + CO2 + NADH  (cytosol)
   Genes: 1212554.4.3701_10_23.peg

16. PrephenateNADP+ oxidoreductase(decarboxylating), EC 1.3.1.13
   NADP+ + Prephenate → 3-(4-hydroxyphenyl)pyruvate + CO2 + NADPH  (cytosol)
   Genes: B386_RS0117985

17. ATP:[protein]-L-tyrosine O-phosphotransferase (receptor-type)
   ATP + H+ + Protein tyrosine ⇌ Protein Tyrosine Phosphate + ADP  (cytosol)
   Genes: WP_026036930.1

18. Catechol O-Methyltransferase, EC 2.1.1.6
   S-Adenosyl-L-methionine + Tyramine → N-methyltyraminium + S-Adenosyl-L-homocysteine + H+  (cytosol)
   Genes: B386_RS0110675

Genes: 1212554.4.4207.peg, B386_RS0103295, B386_RS0100940, WP_000864924.1, WP_000152551.1, WP_000815310.1, WP_000723529.1, B386_RS0119730, B386_RS0119735, B386_RS0119720, WP_000170620.1, WP_000785067.1, B386_RS0119710, WP_000516974.1, B386_RS0119725, WP_001289857.1, B386_RS0112630, WP_000679216.1, 1212554.4.3701_10_23.peg, WP_000969434.1, WP_000861341.1, B386_RS0119715, WP_000884793.1, B386_RS0117985, WP_026036930.1, B386_RS0110675, 1212554.4.1990_16.peg, 1212554.4.3337_21.peg, 1212554.4.4445_20.peg, 1212554.4.664_21.peg